One subsystem of AGORA2 Salmonella enterica subsp enterica serovar Enteritidis str 77 1427, a genome-scale metabolic model of Salmonella enterica subsp enterica serovar Enteritidis str 77 1427, version 2.01: 4 reactions and 3 genes.

reaction | equation | compartment | EC | gene rule | PMID
Dimethylallyltranstransferase | Dimethylallyl diphosphate + Isopentenyl diphosphate → Geranyl diphosphate + Diphosphate | cytosol | 2.5.1.1 | unknown genes and SEEE1427_RS09805 and SEEE1427_RS01395 | -
Geranyltranstransferase | Geranyl diphosphate + Isopentenyl diphosphate → Farnesyl diphosphate + Diphosphate | cytosol | 2.5.1.10 | unknown genes and SEEE1427_RS09805 and SEEE1427_RS01395 | -
Farnesyltranstransferase | Farnesyl diphosphate + Isopentenyl diphosphate → 2-trans,6-trans,10-trans-geranylgeranyl diphosphate(3-) + Diphosphate | cytosol | 2.5.1.29 | SEEE1427_RS01395 | -
Farnesyltranstransferase (Trans, Trans, Cis-Geranylgeranyl Diphosphate-Generating) | Farnesyl diphosphate + Isopentenyl diphosphate → Diphosphate + trans,trans,cis-Geranylgeranyl diphosphate | cytosol | 2.5.1.- | SEEE1427_RS08875 | -

Subsystem: Cholesterol metabolism